# Metabolic pathways - Talaromyces rugulosus (part 10 of 10)
KEGG pathway trg01100
Organism: Talaromyces rugulosus (Eukaryotes > Fungi > Ascomycetes > Eurotiomycetes)
Projected from a reference pathway through KEGG orthologs, so not all of it need apply to this organism.

## Further reactions
  N6,N6,N6-Trimethyl-L-lysine <=> (3S)-3-Hydroxy-N6,N6,N6-trimethyl-L-lysine. N6,N6,N6-Trimethyl-L-lysine + 2-Oxoglutarate + Oxygen <=> (3S)-3-Hydroxy-N6,N6,N6-trimethyl-L-lysine + Succinate + CO2 (R03451, EC 1.14.11.8). Catalysed by trimethyllysine dioxygenase: TRUGW13939_04417.
  2-Hydroxyglutarate <=> 2-Oxoglutarate. 2-Hydroxyglutarate + FAD <=> 2-Oxoglutarate + FADH2 (R03534, EC 1.1.99.2). Catalysed by 2-hydroxyglutarate dehydrogenase: TRUGW13939_00541.
  Carbamate <=> Carbamoyl phosphate. ATP + Carbamate <=> ADP + Carbamoyl phosphate (R01395, EC 6.3.5.5). Catalysed by carbamoyl-phosphate synthase large subunit: TRUGW13939_01099; carbamoyl-phosphate synthase small subunit: TRUGW13939_08039; carbamoyl-phosphate synthase / aspartate carbamoyltransferase: TRUGW13939_00157.
  D-Allose 6-phosphate <=> D-Allulose 6-phosphate (R09030, EC 5.3.1.6). Catalysed by ribose 5-phosphate isomerase B: TRUGW13939_07774.
  Linoleate <=> Phosphatidylcholine. Phosphatidylcholine + H2O <=> 1-Acyl-sn-glycero-3-phosphocholine + Linoleate (R07064, EC 3.1.1.4). Catalysed by TAG lipase / steryl ester hydrolase / phospholipase A2 / LPA acyltransferase: TRUGW13939_00792; cytosolic phospholipase A2: TRUGW13939_05932, TRUGW13939_07011.
  Glutaminyl-tRNA <=> L-Glutamine. ATP + L-Glutamine + tRNA(Gln) <=> AMP + Diphosphate + Glutaminyl-tRNA (R03652, EC 6.1.1.18). Catalysed by glutaminyl-tRNA synthetase: TRUGW13939_01526, TRUGW13939_07343.
  5,6-Dihydroxyindole <=> Indole-5,6-quinone. 2 5,6-Dihydroxyindole + Oxygen <=> 2 Indole-5,6-quinone + 2 H2O (R04884, EC 1.14.18.1). Catalysed by tyrosinase: TRUGW13939_00681, TRUGW13939_02323, TRUGW13939_06655, TRUGW13939_09856, TRUGW13939_09870, TRUGW13939_10638.
  Aminoacetone <=> Methylglyoxal. Aminoacetone + H2O + Oxygen <=> Methylglyoxal + Ammonia + Hydrogen peroxide (R02529, EC 1.4.3.21, 1.4.3.4). Catalysed by monoamine oxidase: TRUGW13939_03565, TRUGW13939_10937; primary-amine oxidase: TRUGW13939_01818, TRUGW13939_04593, TRUGW13939_04984, TRUGW13939_08176, TRUGW13939_09611.
  Phylloquinone <=> Phylloquinol. Phylloquinone + NADH + H+ <=> Phylloquinol + NAD+ (R03816, EC 1.6.5.2). Catalysed by NAD(P)H dehydrogenase (quinone): TRUGW13939_00334, TRUGW13939_04767.
  Tryparedoxin <=> Tryparedoxin disulfide. 2'-Deoxyribonucleoside diphosphate + Tryparedoxin disulfide + H2O <=> Ribonucleoside diphosphate + Tryparedoxin (R08363, EC 1.17.4.1). Catalysed by ribonucleoside-diphosphate reductase subunit M1: TRUGW13939_03481; ribonucleoside-diphosphate reductase subunit M2: TRUGW13939_06368.
  Protein lysine <=> Protein N6-methyl-L-lysine. Protein lysine + S-Adenosyl-L-methionine <=> Protein N6-methyl-L-lysine + S-Adenosyl-L-homocysteine (R03875, EC 2.1.1.354, 2.1.1.355, 2.1.1.359, 2.1.1.360). Catalysed by [histone H3]-lysine4 N-trimethyltransferase ASH1L: TRUGW13939_11162; [histone H3]-lysine9 N-trimethyltransferase SUV39H: TRUGW13939_03059; [histone H3]-lysine4 N-trimethyltransferase SETD1: TRUGW13939_09770; [histone H3]-lysine79 N-trimethyltransferase: TRUGW13939_05683; [histone H3]-lysine36 N-trimethyltransferase: TRUGW13939_07997.
  Protein N6-methyl-L-lysine <=> Protein N6,N6-dimethyl-L-lysine. S-Adenosyl-L-methionine + Protein N6-methyl-L-lysine <=> S-Adenosyl-L-homocysteine + Protein N6,N6-dimethyl-L-lysine (R04866, EC 2.1.1.354, 2.1.1.355, 2.1.1.359, 2.1.1.360, 2.1.1.362). Catalysed by [histone H3]-lysine4 N-trimethyltransferase ASH1L: TRUGW13939_11162; [histone H3]-lysine9 N-trimethyltransferase SUV39H: TRUGW13939_03059; [histone H3]-lysine4 N-trimethyltransferase SETD1: TRUGW13939_09770; [histone H3]-lysine79 N-trimethyltransferase: TRUGW13939_05683; [histone H4]-N-methyl-L-lysine20 N-methyltransferase: TRUGW13939_06230; [histone H3]-lysine36 N-trimethyltransferase: TRUGW13939_07997.
  Protein N6,N6-dimethyl-L-lysine <=> Protein N6,N6,N6-trimethyl-L-lysine. S-Adenosyl-L-methionine + Protein N6,N6-dimethyl-L-lysine <=> S-Adenosyl-L-homocysteine + Protein N6,N6,N6-trimethyl-L-lysine (R04867, EC 2.1.1.354, 2.1.1.355, 2.1.1.359, 2.1.1.360). Catalysed by [histone H3]-lysine4 N-trimethyltransferase ASH1L: TRUGW13939_11162; [histone H3]-lysine9 N-trimethyltransferase SUV39H: TRUGW13939_03059; [histone H3]-lysine4 N-trimethyltransferase SETD1: TRUGW13939_09770; [histone H3]-lysine79 N-trimethyltransferase: TRUGW13939_05683; [histone H3]-lysine36 N-trimethyltransferase: TRUGW13939_07997.
  Glutaminyl-tRNA <=> L-Glutamyl-tRNA(Gln). Glutaminyl-tRNA + L-Glutamate + Orthophosphate + ADP <=> L-Glutamyl-tRNA(Gln) + L-Glutamine + ATP + H2O (R03905, EC 6.3.5.7). Catalysed by aspartyl-tRNA(Asn)/glutamyl-tRNA(Gln) amidotransferase subunit A: TRUGW13939_07296; aspartyl-tRNA(Asn)/glutamyl-tRNA(Gln) amidotransferase subunit B: TRUGW13939_03904.
  3-Hydroxyisovaleryl-CoA <=> 3-Methylcrotonyl-CoA. 3-Hydroxyisovaleryl-CoA <=> 3-Methylcrotonyl-CoA + H2O (R04137, EC 4.2.1.17). Catalysed by enoyl-CoA hydratase: TRUGW13939_07816.
  Globoside <=> alpha-D-Galactosyl-(1->4)-beta-D-galactosyl-(1->4)-beta-D-glucosyl-(1<->1)-ceramide. alpha-D-Galactosyl-(1->4)-beta-D-galactosyl-(1->4)-beta-D-glucosyl-(1<->1)-ceramide + N-Acetyl-D-galactosamine <=> Globoside + H2O (R04184, EC 3.2.1.52). Catalysed by hexosaminidase: TRUGW13939_00973, TRUGW13939_01786, TRUGW13939_02237, TRUGW13939_07938.
  alpha-D-Galactosyl-(1->4)-beta-D-galactosyl-(1->4)-beta-D-glucosyl-(1<->1)-ceramide <=> Lactosylceramide. alpha-D-Galactosyl-(1->4)-beta-D-galactosyl-(1->4)-beta-D-glucosyl-(1<->1)-ceramide + H2O <=> D-Galactose + Lactosylceramide (R03618, EC 3.2.1.22). Catalysed by alpha-galactosidase: TRUGW13939_04927, TRUGW13939_07520, TRUGW13939_10842, TRUGW13939_11877.
  (2S,3S)-3-Hydroxy-2-methylbutanoyl-CoA <=> 2-Methylbut-2-enoyl-CoA. (2S,3S)-3-Hydroxy-2-methylbutanoyl-CoA <=> 2-Methylbut-2-enoyl-CoA + H2O (R04204, EC 4.2.1.17). Catalysed by enoyl-CoA hydratase: TRUGW13939_07816.
  2-Methylbut-2-enoyl-CoA <=> (S)-2-Methylbutanoyl-CoA. (S)-2-Methylbutanoyl-CoA + Acceptor <=> 2-Methylbut-2-enoyl-CoA + Reduced acceptor (R03172, EC 1.3.8.5, 1.3.8.7). Catalysed by acyl-CoA dehydrogenase: TRUGW13939_06437, TRUGW13939_08065, TRUGW13939_09900; short-chain 2-methylacyl-CoA dehydrogenase: TRUGW13939_09058.
  2-Aminoethylphosphonate <=> CMP-2-aminoethylphosphonate. CTP + 2-Aminoethylphosphonate <=> Diphosphate + CMP-2-aminoethylphosphonate (R04247, EC 2.7.7.14). Catalysed by ethanolamine-phosphate cytidylyltransferase: TRUGW13939_03519.
  CMP-2-aminoethylphosphonate <=> Diacylglyceryl-2-aminoethylphosphonate. CMP-2-aminoethylphosphonate + 1,2-Diacyl-sn-glycerol <=> CMP + Diacylglyceryl-2-aminoethylphosphonate (R04920, EC 2.7.8.1). Catalysed by ethanolaminephosphotransferase: TRUGW13939_01147, TRUGW13939_11108.
  O-1-Alk-1-enyl-2-acyl-sn-glycero-3-phosphoethanolamine <=> 1-Alkenyl-2-acylglycerol. O-1-Alk-1-enyl-2-acyl-sn-glycero-3-phosphoethanolamine + H2O <=> 1-Alkenyl-2-acylglycerol + Ethanolamine phosphate (R07381, EC 3.1.4.3). Catalysed by phospholipase C: TRUGW13939_01349, TRUGW13939_02313, TRUGW13939_09241, TRUGW13939_10857.
  O-1-Alk-1-enyl-2-acyl-sn-glycero-3-phosphoethanolamine <=> 1-Alkenyl-2-acylglycerol. O-1-Alk-1-enyl-2-acyl-sn-glycero-3-phosphoethanolamine + CMP <=> 1-Alkenyl-2-acylglycerol + CDP-ethanolamine (R07384, EC 2.7.8.1). Catalysed by ethanolaminephosphotransferase: TRUGW13939_01147, TRUGW13939_11108.
  O-1-Alk-1-enyl-2-acyl-sn-glycero-3-phosphoethanolamine <=> 2-Acyl-1-(1-alkenyl)-sn-glycero-3-phosphate. O-1-Alk-1-enyl-2-acyl-sn-glycero-3-phosphoethanolamine + H2O <=> 2-Acyl-1-(1-alkenyl)-sn-glycero-3-phosphate + Ethanolamine (R07385, EC 3.1.4.4). Catalysed by phospholipase D1/2: TRUGW13939_04987, TRUGW13939_06974, TRUGW13939_11596.
  N-Acetyl-D-galactosaminyl-(N-acetylneuraminyl)-D-galactosyl-D-glucosylceramide <=> GM3. N-Acetyl-D-galactosaminyl-(N-acetylneuraminyl)-D-galactosyl-D-glucosylceramide + H2O <=> GM3 + N-Acetyl-D-galactosamine (R04586, EC 3.2.1.52). Catalysed by hexosaminidase: TRUGW13939_00973, TRUGW13939_01786, TRUGW13939_02237, TRUGW13939_07938.
  GM3 <=> Lactosylceramide. Lactosylceramide + N-Acetylneuraminate <=> GM3 + H2O (R03491, EC 3.2.1.18). Catalysed by sialidase-1: TRUGW13939_10322.
  5-Hydroxyindoleacetaldehyde <=> 5-Hydroxyindoleacetate. 5-Hydroxyindoleacetaldehyde + NAD+ + H2O <=> 5-Hydroxyindoleacetate + H+ + NADH (R04903, EC 1.2.1.3). Catalysed by aldehyde dehydrogenase (NAD+): TRUGW13939_00190, TRUGW13939_02044, TRUGW13939_02051, TRUGW13939_04436, TRUGW13939_04594, TRUGW13939_08615, TRUGW13939_08802, TRUGW13939_09007, TRUGW13939_09390, TRUGW13939_09906, TRUGW13939_10261, TRUGW13939_11946.
  5-Hydroxykynurenamine <=> 4,6-Dihydroxyquinoline. 5-Hydroxykynurenamine + H2O + Oxygen <=> 4,6-Dihydroxyquinoline + Ammonia + Hydrogen peroxide + H2O (R04908, EC 1.4.3.4). Catalysed by monoamine oxidase: TRUGW13939_03565, TRUGW13939_10937.
  5-Hydroxykynurenamine <=> 5-Hydroxykynurenine. 5-Hydroxykynurenamine + CO2 <=> 5-Hydroxykynurenine (R04909, EC 4.1.1.28). Catalysed by aromatic-L-amino-acid/L-tryptophan decarboxylase: TRUGW13939_07322.
  Se-Methyl-L-selenocysteine <=> Methaneselenol. Se-Methyl-L-selenocysteine + H2O <=> Pyruvate + Ammonia + Methaneselenol (R09366, EC 4.4.1.1). Catalysed by cystathionine gamma-lyase: TRUGW13939_01114.
  L-Selenocysteine <=> L-Selenocystathionine. O-Phosphorylhomoserine + L-Selenocysteine <=> L-Selenocystathionine + Orthophosphate (R04944, EC 2.5.1.48). Catalysed by cystathionine gamma-synthase: TRUGW13939_01401, TRUGW13939_08756, TRUGW13939_11208, TRUGW13939_11580.
  L-Selenocystathionine <=> Selenohomocysteine. L-Selenocystathionine + H2O <=> Selenohomocysteine + Ammonia + Pyruvate (R04941, EC 4.4.1.13). Catalysed by cysteine-S-conjugate beta-lyase: TRUGW13939_01949.
  Selenohomocysteine <=> L-Selenomethionine. Selenohomocysteine + 5-Methyltetrahydropteroyltri-L-glutamate <=> L-Selenomethionine + Tetrahydropteroyltri-L-glutamate (R09365, EC 2.1.1.14). Catalysed by 5-methyltetrahydropteroyltriglutamate--homocysteine methyltransferase: TRUGW13939_08277.
  L-Selenomethionine <=> Methaneselenol. L-Selenomethionine + H2O <=> Methaneselenol + Ammonia + 2-Oxobutanoate (R04770, EC 4.4.1.1). Catalysed by cystathionine gamma-lyase: TRUGW13939_01114.
  L-Selenomethionine <=> Selenomethionyl-tRNA(Met). ATP + L-Selenomethionine + tRNA(Met) <=> AMP + Diphosphate + Selenomethionyl-tRNA(Met) (R04773, EC 6.1.1.10). Catalysed by methionyl-tRNA synthetase: TRUGW13939_05124, TRUGW13939_09881.
  L-Selenocysteine <=> L-Selenocystathionine. O-Succinyl-L-homoserine + L-Selenocysteine <=> L-Selenocystathionine + Succinate (R04946, EC 2.5.1.48). Catalysed by cystathionine gamma-synthase: TRUGW13939_01401, TRUGW13939_08756, TRUGW13939_11208, TRUGW13939_11580.
  GA2 <=> Lactosylceramide. GA2 + H2O <=> Lactosylceramide + N-Acetyl-D-galactosamine (R03492, EC 3.2.1.52). Catalysed by hexosaminidase: TRUGW13939_00973, TRUGW13939_01786, TRUGW13939_02237, TRUGW13939_07938.
  trans-3-Chloroacrylic acid <=> trans-3-Chloroallyl aldehyde. trans-3-Chloroallyl aldehyde + H2O <=> trans-3-Chloroacrylic acid + 2 H+ (R05237, EC 1.2.1.3). Catalysed by aldehyde dehydrogenase (NAD+): TRUGW13939_00190, TRUGW13939_02044, TRUGW13939_02051, TRUGW13939_04436, TRUGW13939_04594, TRUGW13939_08615, TRUGW13939_08802, TRUGW13939_09007, TRUGW13939_09390, TRUGW13939_09906, TRUGW13939_10261, TRUGW13939_11946.
  trans-3-Chloroallyl aldehyde <=> trans-3-Chloro-2-propene-1-ol. trans-3-Chloro-2-propene-1-ol + NAD+ <=> trans-3-Chloroallyl aldehyde + NADH + H+ (R05233, EC 1.1.1.1). Catalysed by S-(hydroxymethyl)glutathione dehydrogenase / alcohol dehydrogenase: TRUGW13939_03972; alcohol dehydrogenase, propanol-preferring: TRUGW13939_00412, TRUGW13939_01265, TRUGW13939_02040, TRUGW13939_02062, TRUGW13939_05312, TRUGW13939_05824, TRUGW13939_05893, TRUGW13939_06379, TRUGW13939_07510, TRUGW13939_09551, TRUGW13939_09633.
  cis-3-Chloroacrylic acid <=> cis-3-Chloroallyl aldehyde. cis-3-Chloroallyl aldehyde + H2O <=> cis-3-Chloroacrylic acid + 2 H+ (R05238, EC 1.2.1.3). Catalysed by aldehyde dehydrogenase (NAD+): TRUGW13939_00190, TRUGW13939_02044, TRUGW13939_02051, TRUGW13939_04436, TRUGW13939_04594, TRUGW13939_08615, TRUGW13939_08802, TRUGW13939_09007, TRUGW13939_09390, TRUGW13939_09906, TRUGW13939_10261, TRUGW13939_11946.
  cis-3-Chloroallyl aldehyde <=> cis-3-Chloro-2-propene-1-ol. cis-3-Chloro-2-propene-1-ol + NAD+ <=> cis-3-Chloroallyl aldehyde + NADH + H+ (R05234, EC 1.1.1.1). Catalysed by S-(hydroxymethyl)glutathione dehydrogenase / alcohol dehydrogenase: TRUGW13939_03972; alcohol dehydrogenase, propanol-preferring: TRUGW13939_00412, TRUGW13939_01265, TRUGW13939_02040, TRUGW13939_02062, TRUGW13939_05312, TRUGW13939_05824, TRUGW13939_05893, TRUGW13939_06379, TRUGW13939_07510, TRUGW13939_09551, TRUGW13939_09633.
  Chloroacetic acid <=> Chloroacetaldehyde. Chloroacetaldehyde + NAD+ + H2O <=> Chloroacetic acid + NADH + H+ (R05286, EC 1.2.1.3). Catalysed by aldehyde dehydrogenase (NAD+): TRUGW13939_00190, TRUGW13939_02044, TRUGW13939_02051, TRUGW13939_04436, TRUGW13939_04594, TRUGW13939_08615, TRUGW13939_08802, TRUGW13939_09007, TRUGW13939_09390, TRUGW13939_09906, TRUGW13939_10261, TRUGW13939_11946.
  1-Phosphatidyl-1D-myo-inositol 3,5-bisphosphate <=> 1-Phosphatidyl-1D-myo-inositol 3-phosphate. ATP + 1-Phosphatidyl-1D-myo-inositol 3-phosphate <=> ADP + 1-Phosphatidyl-1D-myo-inositol 3,5-bisphosphate (R05802, EC 2.7.1.150). Catalysed by 1-phosphatidylinositol-3-phosphate 5-kinase: TRUGW13939_00853.
  L-Allothreonine <=> Glycine. L-Allothreonine <=> Glycine + Acetaldehyde (R06171, EC 4.1.2.48). Catalysed by threonine aldolase: TRUGW13939_01625, TRUGW13939_03140, TRUGW13939_06993, TRUGW13939_08594, TRUGW13939_10062.
  D-Arabitol <=> D-Xylulose. D-Arabitol + NADP+ <=> D-Xylulose + NADPH + H+ (R07143, EC 1.1.1.287). Catalysed by D-arabinitol dehydrogenase (NADP+): TRUGW13939_00501, TRUGW13939_01187.
  D-Arabitol <=> D-Ribulose. D-Arabitol + NADP+ <=> D-Ribulose + NADPH + H+ (R07144, EC 1.1.1.287). Catalysed by D-arabinitol dehydrogenase (NADP+): TRUGW13939_00501, TRUGW13939_01187.
  D-Sorbitol <=> L-Sorbose. D-Sorbitol + NADP+ <=> L-Sorbose + NADPH + H+ (R07346, EC 1.1.1.289). Catalysed by sorbose reductase: TRUGW13939_00052, TRUGW13939_01338, TRUGW13939_01729, TRUGW13939_09267, TRUGW13939_10687.
  1-(1-Alkenyl)-sn-glycero-3-phosphoethanolamine <=> O-1-Alk-1-enyl-2-acyl-sn-glycero-3-phosphoethanolamine. O-1-Alk-1-enyl-2-acyl-sn-glycero-3-phosphoethanolamine + H2O <=> 1-(1-Alkenyl)-sn-glycero-3-phosphoethanolamine + Carboxylate (R07379, EC 3.1.1.4). Catalysed by TAG lipase / steryl ester hydrolase / phospholipase A2 / LPA acyltransferase: TRUGW13939_00792; cytosolic phospholipase A2: TRUGW13939_05932, TRUGW13939_07011.
  (R)-Lipoate <=> Lipoyl-AMP. ATP + (R)-Lipoate <=> Diphosphate + Lipoyl-AMP (R07770, EC 6.3.1.20). Catalysed by lipoate---protein ligase: TRUGW13939_03350.
  Phosphatidylinositol-3,4,5-trisphosphate <=> 1-Phosphatidyl-1D-myo-inositol 3,4-bisphosphate. Phosphatidylinositol-3,4,5-trisphosphate + H2O <=> 1-Phosphatidyl-1D-myo-inositol 3,4-bisphosphate + Orthophosphate (R09827, EC 3.1.3.36). Catalysed by inositol polyphosphate 5-phosphatase INPP5B/F: TRUGW13939_08222; synaptojanin: TRUGW13939_09669, TRUGW13939_11519.
  1D-chiro-Inositol <=> 1-Keto-D-chiro-inositol. 1D-chiro-Inositol + NAD+ <=> 1-Keto-D-chiro-inositol + NADH + H+ (R09951, EC 1.1.1.369). Catalysed by myo-inositol 2-dehydrogenase / D-chiro-inositol 1-dehydrogenase: TRUGW13939_08685, TRUGW13939_09305, TRUGW13939_11901, TRUGW13939_11932.
  Linamarin <=> Acetone cyanohydrin. Linamarin + H2O <=> Acetone cyanohydrin + beta-D-Glucose (R10040, EC 3.2.1.21). Catalysed by beta-glucosidase: TRUGW13939_09034; beta-glucosidase: TRUGW13939_00199, TRUGW13939_02498, TRUGW13939_03750, TRUGW13939_04280, TRUGW13939_06318, TRUGW13939_06539, TRUGW13939_08135, TRUGW13939_08397, TRUGW13939_09449, TRUGW13939_10420, TRUGW13939_11949.
  Nitroalkane <=> Nitrite. Nitroalkane + H2O + Oxygen <=> Aldehyde + Nitrite + Hydrogen peroxide (R10388, EC 1.7.3.1). Catalysed by nitroalkane oxidase: TRUGW13939_02491.
  Nitroalkane <=> Nitrite. Nitroalkane + H2O + Oxygen <=> Ketone + Nitrite + Hydrogen peroxide (R10389, EC 1.7.3.1). Catalysed by nitroalkane oxidase: TRUGW13939_02491.
  2-Aminoethylphosphonate <=> (2-Amino-1-hydroxyethyl)phosphonate. 2-Aminoethylphosphonate + 2-Oxoglutarate + Oxygen <=> (2-Amino-1-hydroxyethyl)phosphonate + Succinate + CO2 (R10724, EC 1.14.11.46). Catalysed by 2-aminoethylphosphonate dioxygenase: TRUGW13939_10951.
  L-Rhamnose <=> L-Rhamnono-1,4-lactone. L-Rhamnose + NADP+ <=> L-Rhamnono-1,4-lactone + NADPH + H+ (R10788, EC 1.1.1.377, 1.1.1.378). Catalysed by L-rhamnose 1-dehydrogenase: TRUGW13939_06749, TRUGW13939_09624.
  Very-long-chain (3R)-3-hydroxyacyl-CoA <=> Very-long-chain 3-oxoacyl-CoA. Very-long-chain (3R)-3-hydroxyacyl-CoA + NADP+ <=> Very-long-chain 3-oxoacyl-CoA + NADPH + H+ (R10826, EC 1.1.1.330). Catalysed by 17beta-estradiol 17-dehydrogenase / very-long-chain 3-oxoacyl-CoA reductase: TRUGW13939_07689.
  Very-long-chain (3R)-3-hydroxyacyl-CoA <=> Very-long-chain trans-2,3-dehydroacyl-CoA. Very-long-chain (3R)-3-hydroxyacyl-CoA <=> Very-long-chain trans-2,3-dehydroacyl-CoA + H2O (R10827, EC 4.2.1.134). Catalysed by very-long-chain (3R)-3-hydroxyacyl-CoA dehydratase: TRUGW13939_11377.
  L-Allothreonine <=> L-2-Amino-3-oxobutanoic acid. L-Allothreonine + NADP+ <=> L-2-Amino-3-oxobutanoic acid + NADPH + H+ (R10851, EC 1.1.1.381). Catalysed by 3-hydroxy acid dehydrogenase / malonic semialdehyde reductase: TRUGW13939_05573, TRUGW13939_08085.
  1-Phosphatidyl-1D-myo-inositol 3,5-bisphosphate <=> 1-Phosphatidyl-1D-myo-inositol 5-phosphate. 1-Phosphatidyl-1D-myo-inositol 3,5-bisphosphate + H2O <=> 1-Phosphatidyl-1D-myo-inositol 5-phosphate + Orthophosphate (R10928, EC 3.1.3.95). Catalysed by myotubularin-related protein 6/7/8: TRUGW13939_03731.
  (S)-2-Aminobutanoate <=> 2-Oxobutanoate. (S)-2-Aminobutanoate + 2-Oxoglutarate <=> 2-Oxobutanoate + L-Glutamate (R10991, EC 2.6.1.42). Catalysed by branched-chain amino acid aminotransferase: TRUGW13939_01034, TRUGW13939_01480, TRUGW13939_01564, TRUGW13939_03435, TRUGW13939_06183, TRUGW13939_10101, TRUGW13939_10103, TRUGW13939_10578.
  (S)-2-Aminobutanoate <=> gamma-L-Glutamyl-L-2-aminobutyrate. ATP + L-Glutamate + (S)-2-Aminobutanoate <=> ADP + Orthophosphate + gamma-L-Glutamyl-L-2-aminobutyrate (R10993, EC 6.3.2.2). Catalysed by glutamate---cysteine ligase catalytic subunit: TRUGW13939_04105; glutamate---cysteine ligase regulatory subunit: TRUGW13939_03927.
  gamma-L-Glutamyl-L-2-aminobutyrate <=> Ophthalmate. ATP + gamma-L-Glutamyl-L-2-aminobutyrate + Glycine <=> ADP + Orthophosphate + Ophthalmate (R10994, EC 6.3.2.3). Catalysed by glutathione synthase: TRUGW13939_05862, TRUGW13939_08041.
  L-Rhamnose <=> L-Rhamnono-1,4-lactone. L-Rhamnose + NAD+ <=> L-Rhamnono-1,4-lactone + NADH + H+ (R10995, EC 1.1.1.378). Catalysed by L-rhamnose 1-dehydrogenase: TRUGW13939_06749, TRUGW13939_09624.
  (R)-Lipoate <=> Enzyme N6-(lipoyl)lysine. ATP + (R)-Lipoate + [Lipoyl-carrier protein]-L-lysine <=> Protein N6-(lipoyl)lysine + AMP + Diphosphate (R11143, EC 6.3.1.20). Catalysed by lipoate---protein ligase: TRUGW13939_03350.
  Isomaltose <=> D-Glucose. Isomaltose + H2O <=> alpha-D-Glucose + D-Glucose (R01718, EC 3.2.1.10). Catalysed by oligo-1,6-glucosidase: TRUGW13939_10247.
  1-Phosphatidyl-1D-myo-inositol 3,5-bisphosphate <=> 1-Phosphatidyl-1D-myo-inositol 3-phosphate. 1-Phosphatidyl-1D-myo-inositol 3,5-bisphosphate + H2O <=> 1-Phosphatidyl-1D-myo-inositol 3-phosphate + Orthophosphate (R12124, EC 3.1.3.-). Catalysed by phosphatidylinositol 3,5-bisphosphate 5-phosphatase: TRUGW13939_04997.
  Polyprenol <=> Dolichol. Dolichol + NADP+ <=> Polyprenol + NADPH + H+ (R12299, EC 1.3.1.94). Catalysed by 3-oxo-5-alpha-steroid 4-dehydrogenase 3 / polyprenol reductase: TRUGW13939_03718.
  Dolichal <=> ditrans,polycis-Polyprenal. Dolichal + NADP+ <=> ditrans,polycis-Polyprenal + NADPH + H+ (R13444, EC 1.3.1.94). Catalysed by 3-oxo-5-alpha-steroid 4-dehydrogenase 3 / polyprenol reductase: TRUGW13939_03718.
  (R)-Lipoate <=> Lipoylprotein. ATP + (R)-Lipoate + Glycine cleavage system H <=> Lipoylprotein + AMP + Diphosphate (R12433, EC 6.3.1.20). Catalysed by lipoate---protein ligase: TRUGW13939_03350.
  Dihydrolipoate <=> Dihydrolipoyl-AMP. ATP + Dihydrolipoate <=> Dihydrolipoyl-AMP + Diphosphate (R12434). Catalysed by lipoate---protein ligase: TRUGW13939_03350.
  C22972 <=> C22966 + Hexadecanoic acid. C22972 + H2O <=> C22966 + Hexadecanoic acid (R12687, EC 3.-.-.-). Catalysed by GPI inositol-deacylase: TRUGW13939_06919.
  C22966 <=> C22967. C22966 + H2O <=> C22967 + Unsaturated fatty acid (R13395, EC 3.1.1.-). Catalysed by post-GPI attachment to proteins factor 3: TRUGW13939_04420.
  Daidzin <=> Daidzein. Daidzin + H2O <=> Daidzein + beta-D-Glucose (R13051, EC 3.2.1.21). Catalysed by beta-glucosidase: TRUGW13939_00199, TRUGW13939_02498, TRUGW13939_03750, TRUGW13939_04280, TRUGW13939_06318, TRUGW13939_06539, TRUGW13939_08135, TRUGW13939_08397, TRUGW13939_09449, TRUGW13939_10420, TRUGW13939_11949.
  beta-D-Fructose 2,6-bisphosphate <=> D-Fructose 6-phosphate. ATP + D-Fructose 6-phosphate <=> ADP + beta-D-Fructose 2,6-bisphosphate (R13202, EC 2.7.1.105). Catalysed by 6-phosphofructo-2-kinase: TRUGW13939_11468.
  Acyl-[acyl-carrier protein] + Malonyl-[acyl-carrier protein] <=> 3-Oxoacyl-[acyl-carrier protein] + CO2 + Acyl-carrier protein (R02768, EC 2.3.1.179). Catalysed by 3-oxoacyl-[acyl-carrier-protein] synthase II: TRUGW13939_06296.

## Other genes on the map
  TRUGW13939_06357: uncharacterized protein [K00411; EC 7.1.1.8]
  TRUGW13939_01650: uncharacterized protein [K00413]
  TRUGW13939_07879: uncharacterized protein [K00415]
  TRUGW13939_02842: uncharacterized protein [K00416]
  TRUGW13939_03487: uncharacterized protein [K00417]
  TRUGW13939_04723: uncharacterized protein [K00418]
  TRUGW13939_06493: uncharacterized protein [K00419]
  TRUGW13939_01764: uncharacterized protein [K01535; EC 7.1.2.1]
  TRUGW13939_08384: uncharacterized protein [K01535; EC 7.1.2.1]
  TRUGW13939_02261: uncharacterized protein [K02127]
  TRUGW13939_00938: uncharacterized protein [K02128]
  TRUGW13939_02251: uncharacterized protein [K02132]
  TRUGW13939_11292: uncharacterized protein [K02133; EC 7.1.2.2]
  TRUGW13939_00398: uncharacterized protein [K02134]
  TRUGW13939_11302: uncharacterized protein [K02135]
  TRUGW13939_07050: uncharacterized protein [K02137]
  TRUGW13939_04262: uncharacterized protein [K02138]
  TRUGW13939_06324: uncharacterized protein [K02139]
  TRUGW13939_09296: uncharacterized protein [K02140]
  TRUGW13939_03999: uncharacterized protein [K02141]
  TRUGW13939_03637: uncharacterized protein [K02142]
  TRUGW13939_01933: uncharacterized protein [K02143]
  TRUGW13939_03100: uncharacterized protein [K02144]
  TRUGW13939_04458: uncharacterized protein [K02146]
  TRUGW13939_08696: uncharacterized protein [K02147]
  TRUGW13939_03088: uncharacterized protein [K02148]
  TRUGW13939_05660: uncharacterized protein [K02149]
  TRUGW13939_04131: uncharacterized protein [K02150]
  TRUGW13939_07739: uncharacterized protein [K02151]
  TRUGW13939_02833: uncharacterized protein [K02154]
  TRUGW13939_10223: uncharacterized protein [K02155]
  TRUGW13939_07040: uncharacterized protein [K02258]
  TRUGW13939_11293: uncharacterized protein [K02263]
  TRUGW13939_10811: uncharacterized protein [K02264]
  TRUGW13939_00616: uncharacterized protein [K02265]
  TRUGW13939_11091: uncharacterized protein [K02266]
  TRUGW13939_08659: uncharacterized protein [K02267]
  TRUGW13939_01927: uncharacterized protein [K02564; EC 3.5.99.6]
  TRUGW13939_05611: uncharacterized protein [K02564; EC 3.5.99.6]
  TRUGW13939_09545: uncharacterized protein [K02564; EC 3.5.99.6]
  TRUGW13939_10997: uncharacterized protein [K03372; EC 2.3.1.-]
  TRUGW13939_06329: uncharacterized protein [K03885; EC 1.6.5.9]
  TRUGW13939_11350: uncharacterized protein [K03885; EC 1.6.5.9]
  TRUGW13939_06325: uncharacterized protein [K03937]
  TRUGW13939_03758: uncharacterized protein [K03938]
  TRUGW13939_08501: uncharacterized protein [K03939]
  TRUGW13939_04283: uncharacterized protein [K03946]
  TRUGW13939_07784: uncharacterized protein [K03949]
  TRUGW13939_07182: uncharacterized protein [K03950]
  TRUGW13939_11306: uncharacterized protein [K03952]
  TRUGW13939_10551: uncharacterized protein [K03953]
  TRUGW13939_08178: uncharacterized protein [K03959]
  TRUGW13939_04104: uncharacterized protein [K03963]
  TRUGW13939_02091: uncharacterized protein [K03964]
  TRUGW13939_11574: uncharacterized protein [K03965]
  TRUGW13939_10548: uncharacterized protein [K05289]
  TRUGW13939_09018: uncharacterized protein [K05290]
  TRUGW13939_00804: uncharacterized protein [K05291]
  TRUGW13939_05912: uncharacterized protein [K05292]
  TRUGW13939_01547: uncharacterized protein [K05293]
  TRUGW13939_03932: uncharacterized protein [K05529; EC 2.4.1.232]
  TRUGW13939_02373: uncharacterized protein [K05531; EC 2.4.1.-]
  TRUGW13939_05066: uncharacterized protein [K05533; EC 2.4.1.-]
  TRUGW13939_10035: uncharacterized protein [K05534; EC 2.4.1.-]
  TRUGW13939_05202: uncharacterized protein [K05535; EC 2.4.1.-]
  TRUGW13939_08676: uncharacterized protein [K08738]
  TRUGW13939_09539: uncharacterized protein [K10256; EC 1.14.19.6, 1.14.19.22]
  TRUGW13939_04499: uncharacterized protein [K11353]
  TRUGW13939_06954: uncharacterized protein [K19029; EC 2.7.1.105, 3.1.3.46]
  TRUGW13939_07246: uncharacterized protein [K19030; EC 2.7.1.105, 3.1.3.46]
  TRUGW13939_02194: uncharacterized protein [K19200]
  TRUGW13939_05805: uncharacterized protein [K19200]
  TRUGW13939_00861: uncharacterized protein [K22337]
  TRUGW13939_09640: uncharacterized protein [K22337]
  TRUGW13939_10884: uncharacterized protein [K22993; EC 1.14.19.6, 1.14.19.-]
  TRUGW13939_06017: uncharacterized protein [K25162]

## Modules complete in this genome
  Valine/isoleucine biosynthesis, pyruvate => valine / 2-oxobutanoate => isoleucine (M00019)
  Serine biosynthesis, glycerate-3P => serine (M00020)
  Shikimate pathway, phosphoenolpyruvate + erythrose-4P => chorismate (M00022)
  Tryptophan biosynthesis, chorismate => tryptophan (M00023)
  Phenylalanine biosynthesis, chorismate => phenylpyruvate => phenylalanine (M00024)
  Tyrosine biosynthesis, chorismate => HPP => tyrosine (M00025)
  GABA (gamma-Aminobutyrate) shunt (M00027)
  C10-C20 isoprenoid biosynthesis, non-plant eukaryotes (M00367)
  Histidine biosynthesis, PRPP => histidine (M00026)
  Ornithine biosynthesis, glutamate => ornithine (M00028)
  Lysine biosynthesis, AAA pathway, 2-oxoglutarate => 2-aminoadipate => lysine (M00030)
  Methionine degradation (M00035)
  Ubiquinone biosynthesis, eukaryotes, 4-hydroxybenzoate + polyprenyl-PP => ubiquinone (M00128)
  Guanine ribonucleotide biosynthesis, IMP => GDP,GTP (M00050)
  De novo pyrimidine biosynthesis, glutamine (+ PRPP) => UMP (M00051)
  Pyrimidine ribonucleotide biosynthesis, UMP => UDP/UTP,CDP/CTP (M00052)
  Polyamine biosynthesis, arginine => ornithine => putrescine (M00134)
  Formaldehyde assimilation, xylulose monophosphate pathway (M00344)
  Deoxyribonucleotide biosynthesis, ADP/GDP/CDP/UDP => dATP/dGTP/dCTP/dUTP (M00053)
  Leucine degradation, leucine => acetoacetate + acetyl-CoA (M00036)
  beta-Oxidation, acyl-CoA synthesis (M00086)
  C1-unit interconversion, eukaryotes (M00141)
  Cysteine biosynthesis, homocysteine + serine => cysteine (M00338)
  Tyrosine degradation, tyrosine => homogentisate (M00044)
  Citrate cycle, first carbon oxidation, oxaloacetate => 2-oxoglutarate (M00010)
  Glyoxylate cycle (M00012)
  Glycolysis, core module involving three-carbon compounds (M00002)
  Gluconeogenesis, oxaloacetate => fructose-6P (M00003)
  Pentose phosphate pathway (Pentose phosphate cycle) (M00004)
  PRPP biosynthesis, ribose-5P => PRPP (M00005)
  Lysine biosynthesis, 2-oxoglutarate => 2-oxoadipate (M00433)
  Pentose phosphate pathway, oxidative phase, glucose-6P => ribulose-5P (M00006)
  Glycolysis (Embden-Meyerhof pathway), glucose => pyruvate (M00001)
  Glutathione biosynthesis, glutamate => glutathione (M00118)
  Fatty acid elongation in endoplasmic reticulum (M00415)
  Pentose phosphate pathway, non-oxidative phase, fructose-6P => ribose-5P (M00007)
  Ergocalciferol biosynthesis, FPP => ergosterol/ergocalciferol (M00102)
  Malonate semialdehyde pathway, propanoyl-CoA => acetyl-CoA (M00013)
  Proline biosynthesis, glutamate => proline (M00015)
  Methionine biosynthesis, aspartate => homoserine => methionine (M00017)
  Threonine biosynthesis, aspartate => homoserine => threonine (M00018)
  Biotin biosynthesis, pimeloyl-ACP/CoA => biotin (M00123)
  C5 isoprenoid biosynthesis, mevalonate pathway (M00095)
  Acylglycerol degradation (M00098)
  Sphingosine degradation (M00100)
  Assimilatory sulfate reduction, sulfate => H2S (M00176)
  UDP-Glc biosynthesis, Glc => UDP-Glc (M00549)
  Galacturonate degradation, fungi, galacturonate => glycerol (M00630)
  Assimilatory nitrate reduction, nitrate => ammonia (M00531)
  N-glycosylation by oligosaccharyltransferase (M00072)
  N-glycan precursor trimming (M00073)
  Isoleucine biosynthesis, threonine => 2-oxobutanoate => isoleucine (M00570)
  Leucine biosynthesis, 2-oxoisovalerate => 2-oxoisocaproate (M00432)
  Pectin degradation (M00081)
  Fatty acid biosynthesis, initiation (M00082)
  Fatty acid biosynthesis, elongation (M00083)
  Pyruvate oxidation, pyruvate => acetyl-CoA (M00307)
  Triacylglycerol biosynthesis (M00089)
  Phosphatidylcholine (PC) biosynthesis, PE => PC (M00091)
  Phosphatidylethanolamine (PE) biosynthesis, ethanolamine => PE (M00092)
  Phosphatidylethanolamine (PE) biosynthesis, PA => PS => PE (M00093)
  Glycogen degradation, glycogen => glucose-6P (M00855)
  Glycogen biosynthesis, glucose-1P => glycogen/starch (M00854)
  Lipoic acid biosynthesis, eukaryotes, octanoyl-ACP => dihydrolipoyl-H (M00882)
  Molybdenum cofactor biosynthesis, GTP => molybdenum cofactor (M00880)
  UDP-GlcNAc biosynthesis, eukaryotes, Fru-6P => UDP-GlcNAc (M00892)
  Pyrimidine deoxyribonucleotide biosynthesis, UDP => dTTP (M00938)
  Adenine ribonucleotide degradation, AMP => Urate (M00958)
  Pyridoxal phosphate biosynthesis, R5P + glyceraldehyde-3P + glutamine => pyridoxal-P (M00916)
  Ergothioneine biosynthesis, fungi, histidine => ergothioneine (M01061)
  Ferricrocin biosynthesis, ornithine => ferricrocin (M01070)
  UDP-Galf biosynthesis, UDP-Glc => UDP-Galf (M01004)
  GDP-Man biosynthesis, Man => GDP-Man (M01015)
  GDP-Man biosynthesis, Fru-6P => GDP-Man (M01000)
